One subsystem of GCA_003269275.1 (dienerlab/2026_strain_course), a genome-scale metabolic model of an organism or community that the file does not name: 4 reactions and 2 genes.

reaction | equation | compartment | EC | gene rule | PMID
L-Glutamate:ammonia ligase (ADP-forming) | NH3 + ATP + L-Glutamate → Phosphate + H+ + ADP + L-Glutamine | cytosol | 6.3.1.2 | QLTS01000003_1_23 | -
L-Aspartate ammonia-lyase | L-Aspartate → NH3 + Fumarate | cytosol | 3.5.1.38, 3.5.1.1 | QLTS01000008_1_90 | -
glutamine synthetase, putative | NH3 + ATP + Undecaprenyl-diphospho-N-acetylmuramoyl-(N-acetylglucosamine)-L-alanyl-D-glutamyl-L-lysyl-D-alanyl-D-alanine → Phosphate + H+ + ADP + Undecaprenyl-diphospho-N-acetylmuramoyl-(N-acetylglucosamine)-L-alanyl-D-glutaminyl-L-lysyl-D-alanyl-D-alanine | cytosol | 6.3.1.2 | QLTS01000003_1_23 | -
glutamine synthetase, putative | NH3 + ATP + Undecaprenyl-diphospho-N-acetylmuramoyl--N-acetylglucosamine-L-ala-D-glu-meso-2-6-diaminopimeloyl-D-ala-D-ala → Phosphate + H+ + ADP + Undecaprenyl-diphospho-N-acetylmuramoyl-(N-acetylglucosamine)-L-alanyl-D-glutaminyl-meso-2,6-diaminopimeloyl-D-alanyl-D-alanine | cytosol | 6.3.1.2 | QLTS01000003_1_23 | -

Subsystem: L-aspartate degradation II (aerobic)